One subsystem of Rectum.out.p_ctg.gfa.seq.fa.len.linear.fa.bin.313 (ParkinsonLab/ChickenGIT_modeling), a genome-scale metabolic model of an organism or community that the file does not name: 8 reactions and 1 gene.

1. 4-Hydroxybenzaldehyde:NADP+ oxidoreductase, EC 1.2.1.7
   H2O + NADP + p-Hydroxybenzaldehyde <=> 2 H+ + NADPH + 4-Hydroxybenzoate  (cytosol)
   Genes: Rectum_out_p_ctg_gfa_seq_fa_len_linear_f_911841_910588

2. benzaldehyde:NADP+ oxidoreductase, EC 1.2.1.7
   H2O + NADP + Benzaldehyde <=> 2 H+ + NADPH + Benzoate  (cytosol)
   Genes: Rectum_out_p_ctg_gfa_seq_fa_len_linear_f_911841_910588

3. p-Methylbenzaldehyde:NADP+ oxidoreductase, EC 1.2.1.7
   H2O + NADP + p-Tolualdehyde <=> 2 H+ + NADPH + Toluate  (cytosol)
   Genes: Rectum_out_p_ctg_gfa_seq_fa_len_linear_f_911841_910588

4. Benzaldehyde dehydrogenase, EC 1.2.1.7
   H2O + NAD + p-Tolualdehyde <=> 2 H+ + NADH + Toluate  (cytosol)
   Genes: Rectum_out_p_ctg_gfa_seq_fa_len_linear_f_911841_910588

5. rxn03934, EC 1.2.1.7
   H2O + NADP + o-Tolualdehyde <=> 2 H+ + NADPH + o-Toluate  (cytosol)
   Genes: Rectum_out_p_ctg_gfa_seq_fa_len_linear_f_911841_910588

6. rxn03935, EC 1.2.1.7
   H2O + NADP + m-Tolualdehyde <=> 2 H+ + NADPH + m-toluate  (cytosol)
   Genes: Rectum_out_p_ctg_gfa_seq_fa_len_linear_f_911841_910588

7. Benzaldehyde dehydrogenase, EC 1.2.1.7
   H2O + NAD + m-Tolualdehyde <=> 2 H+ + NADH + m-toluate  (cytosol)
   Genes: Rectum_out_p_ctg_gfa_seq_fa_len_linear_f_911841_910588

8. 3-hydroxybenzaldehyde:NADP+ oxidoreductase, EC 1.2.1.7
   H2O + NADP + 3-Hydroxybenzaldehyde <=> 2 H+ + NADPH + 3-Hydroxybenzoate  (cytosol)
   Genes: Rectum_out_p_ctg_gfa_seq_fa_len_linear_f_911841_910588

Subsystem: 2,5-xylenol and 3,5-xylenol degradation